A KEGG organism pathway
Organism: Gordonia sp. 135 (Prokaryotes > Bacteria > Actinomycetota > Gordonia)
The steps and any description are KEGG's general ones. This genome's genes are matched to them by orthology.
Only part of this genome's gene assignments is listed here.

Reactions
* L-Alanine <=> D-Alanine (R00401, EC 5.1.1.1). Catalysed by alanine racemase: GKZ92_08000.
* D-Alanine => D-Alanyl-D-alanine. ATP + 2 D-Alanine <=> ADP + Orthophosphate + D-Alanyl-D-alanine (R01150, EC 6.3.2.4). Catalysed by D-alanine-D-alanine ligase: GKZ92_01805.
* D-Glutamine => D-Glutamate. D-Glutamine + H2O <=> D-Glutamate + Ammonia (R01579, EC 3.5.1.2). Catalysed by glutaminase: glsA (GKZ92_05150), glsA (GKZ92_09095); phosphoribosylformylglycinamidine synthase subunit PurQ / glutaminase: purQ (GKZ92_03640).
* D-Glutamate => UDP-N-acetylmuramoyl-L-alanyl-D-glutamate. ATP + UDP-N-acetylmuramoyl-L-alanine + D-Glutamate <=> ADP + Orthophosphate + UDP-N-acetylmuramoyl-L-alanyl-D-glutamate (R02783, EC 6.3.2.9). Catalysed by UDP-N-acetylmuramoylalanine--D-glutamate ligase: murD (GKZ92_14490).
* N-Acetyl-D-glutamate <=> N-Acetyl-L-glutamate (R13097, EC 5.1.1.25). Catalysed by L-Ala-D/L-Glu epimerase / N-acetyl-D-glutamate racemase: GKZ92_19820.
* L-Glutamate <=> D-Glutamate (R00260, EC 5.1.1.3). Catalysed by glutamate racemase: GKZ92_09200.
* LL-2,6-Diaminoheptanedioate <=> meso-2,6-Diaminoheptanedioate (R02735, EC 5.1.1.7). Catalysed by diaminopimelate epimerase: GKZ92_13125.
* meso-2,6-Diaminoheptanedioate => L-Lysine. meso-2,6-Diaminoheptanedioate <=> L-Lysine + CO2 (R00451, EC 4.1.1.20). Catalysed by diaminopimelate decarboxylase: lysA (GKZ92_08915).

This pathway is D-Amino acid metabolism - Gordonia sp. 135.
KEGG pathway god00470
Class: Metabolism > Metabolism of other amino acids
